Amino sugar and nucleotide sugar metabolism in an organism or community that the file does not name
Subsystem of Glutamicibacter_sp_S1_bc1_testmultiplegenomes (TheMEMOLab/SalmonMicrobialGenomeAtlas_SMGA), a genome-scale metabolic model of an organism or community that the file does not name. It holds 12 reactions and 10 genes.
The model file names no subsystems; reactions are grouped by the subsystem or pathway that their identifiers have in BiGG, VMH, KEGG or MetaCyc, so a group may be only a fragment of its pathway.

reaction | equation | compartment | EC | gene rule | PMID
N Acetyl D glucosamine 6 phosphate amidohydrolase | H2O + N-Acetyl-D-glucosamine 6-phosphate <=> Acetate + D-Glucosamine 6-phosphate | cytosol | 3.5.1.25 | Glutamicibacter_sp._S1_bc1__testmultiplegenomes.RAST.CDS.3373 | -
D glucosamine 6 phosphate aminohydrolase ketol isomerizing | H2O + D-Glucosamine 6-phosphate => Ammonium + D-Fructose 6-phosphate | cytosol | 3.5.99.6 | Glutamicibacter_sp._S1_bc1__testmultiplegenomes.RAST.CDS.2836 | -
D Glucosamine 1 phosphate 1 6 phosphomutase | D-Glucosamine 1-phosphate <=> D-Glucosamine 6-phosphate | cytosol | 5.4.2.10 | Glutamicibacter_sp._S1_bc1__testmultiplegenomes.RAST.CDS.745 | -
N Acetyl D glucosamine 6 phosphate 2 epimerase | N-Acetyl-D-glucosamine 6-phosphate <=> N-Acetyl-D-mannosamine 6-phosphate | cytosol | 5.1.3.9 | Glutamicibacter_sp._S1_bc1__testmultiplegenomes.RAST.CDS.3747 | -
UDP N acetylmuramate NADP plus oxidoreductase | NADP+ + UDP-N-acetylmuramate <=> H+ + NADPH + UDP-N-acetyl-3-O-(1-carboxyvinyl)-D-glucosamine | cytosol | 1.1.1.158, 1.3.1.98 | Glutamicibacter_sp._S1_bc1__testmultiplegenomes.RAST.CDS.822 | -
Acetyl CoA D glucosamine 1 phosphate N acetyltransferase | Acetyl-CoA + D-Glucosamine 1-phosphate => H+ + CoA + N-Acetyl-D-glucosamine 1-phosphate | cytosol | 2.3.1.157 | Glutamicibacter_sp._S1_bc1__testmultiplegenomes.RAST.CDS.2778 and Glutamicibacter_sp._S1_bc1__testmultiplegenomes.RAST.CDS.2778 | -
UTP N acetyl alpha D glucosamine 1 phosphate uridylyltransferase | UTP + N-Acetyl-D-glucosamine 1-phosphate => Diphosphate + UDP-N-acetyl-D-glucosamine | cytosol | 2.7.7.23 | Glutamicibacter_sp._S1_bc1__testmultiplegenomes.RAST.CDS.2778 and Glutamicibacter_sp._S1_bc1__testmultiplegenomes.RAST.CDS.2778 | -
UDP N acetyl D glucosamine 2 epimerase | H2O + UDP-N-acetyl-D-glucosamine => UDP + N-Acetyl-D-mannosamine | cytosol | 3.2.1.183, 5.1.3.14 | Glutamicibacter_sp._S1_bc1__testmultiplegenomes.RAST.CDS.3540 | -
phosphoenolpyruvate N acetyl D mannosamine C 1 carboxyvinyltransferase phosphate hydrolysing 2 carboxy 2 oxoethyl forming | H2O + Phosphoenolpyruvate + N-Acetyl-D-mannosamine => Phosphate + N-Acetylneuraminate | cytosol | 2.5.1.56, 4.1.3.19 | Glutamicibacter_sp._S1_bc1__testmultiplegenomes.RAST.CDS.1962 | -
UDP N acetyl D glucosamine 2 epimerase | UDP-N-acetyl-D-glucosamine <=> UDP-N-acetyl-D-mannosamine | cytosol | 5.1.3.14 | Glutamicibacter_sp._S1_bc1__testmultiplegenomes.RAST.CDS.3540 | -
UDP N acetyl D mannosamine NAD plus 1 oxidoreductase | H2O + 2 NAD+ + UDP-N-acetyl-D-mannosamine <=> 3 H+ + 2 NADH + UDP-N-acetyl-D-mannosaminouronate | cytosol | 1.1.1.-, 1.1.1.336 | Glutamicibacter_sp._S1_bc1__testmultiplegenomes.RAST.CDS.3539 | -
Phosphoenolpyruvate UDP N acetyl D glucosamine 1 carboxyvinyl transferase | Phosphoenolpyruvate + UDP-N-acetyl-D-glucosamine => Phosphate + UDP-N-acetyl-3-O-(1-carboxyvinyl)-D-glucosamine | cytosol | 2.5.1.7 | Glutamicibacter_sp._S1_bc1__testmultiplegenomes.RAST.CDS.3562 | -

Genes: Glutamicibacter_sp._S1_bc1__testmultiplegenomes.RAST.CDS.3540, Glutamicibacter_sp._S1_bc1__testmultiplegenomes.RAST.CDS.2778, Glutamicibacter_sp._S1_bc1__testmultiplegenomes.RAST.CDS.3562, Glutamicibacter_sp._S1_bc1__testmultiplegenomes.RAST.CDS.2836, Glutamicibacter_sp._S1_bc1__testmultiplegenomes.RAST.CDS.1962, Glutamicibacter_sp._S1_bc1__testmultiplegenomes.RAST.CDS.3373, Glutamicibacter_sp._S1_bc1__testmultiplegenomes.RAST.CDS.745, Glutamicibacter_sp._S1_bc1__testmultiplegenomes.RAST.CDS.3747, Glutamicibacter_sp._S1_bc1__testmultiplegenomes.RAST.CDS.822, Glutamicibacter_sp._S1_bc1__testmultiplegenomes.RAST.CDS.3539